Cardiolipin Biosynthesis CL(22:6(4Z,7Z,10Z,13Z,16Z,19Z)/20:4(8Z,11Z,14Z,17Z)/18:3(9Z,12Z,15Z)/18:2(9Z,12Z)) (SMP0072644, PW073660)

Organism: Mus musculus
Category: Metabolic

Reactions and transport:
1. NADH + Dihydroxyacetone phosphate + Hydrogen Ion => NAD + Glycerol 3-phosphate; catalyst: Glycerol-3-phosphate dehydrogenase [NAD(+)], cytoplasmic (Gpd1)
2. Docosahexaenoyl-CoA + Glycerol 3-phosphate => Coenzyme A + LPA(22:6(4Z,7Z,10Z,13Z,16Z,19Z)/0:0); catalyst: Glycerol-3-phosphate acyltransferase 1, mitochondrial (Gpam)
3. LPA(22:6(4Z,7Z,10Z,13Z,16Z,19Z)/0:0) + Eicosatetraenoyl-CoA => Coenzyme A + PA(22:6(4Z,7Z,10Z,13Z,16Z,19Z)/20:4(8Z,11Z,14Z,17Z)); catalyst: 1-acyl-sn-glycerol-3-phosphate acyltransferase epsilon (Agpat5)
4. Transport: PA(22:6(4Z,7Z,10Z,13Z,16Z,19Z)/20:4(8Z,11Z,14Z,17Z)) [Mitochondrial Outer Membrane] => PA(22:6(4Z,7Z,10Z,13Z,16Z,19Z)/20:4(8Z,11Z,14Z,17Z)) [Mitochondrial Inner Membrane]
5. Cytidine triphosphate + PA(22:6(4Z,7Z,10Z,13Z,16Z,19Z)/20:4(8Z,11Z,14Z,17Z)) => Pyrophosphate + CDP-DG(22:6(4Z,7Z,10Z,13Z,16Z,19Z)/20:4(8Z,11Z,14Z,17Z)); catalyst: Phosphatidate cytidylyltransferase 2 (Cds2); EC 2.7.7.41
6. CDP-DG(22:6(4Z,7Z,10Z,13Z,16Z,19Z)/20:4(8Z,11Z,14Z,17Z)) + Glycerol 3-phosphate => Cytidine monophosphate + PGP(22:6(4Z,7Z,10Z,13Z,16Z,19Z)/20:4(8Z,11Z,14Z,17Z)); catalyst: CDP-diacylglycerol--glycerol-3-phosphate 3-phosphatidyltransferase, mitochondrial (Pgs1); EC 2.7.8.5
7. PGP(22:6(4Z,7Z,10Z,13Z,16Z,19Z)/20:4(8Z,11Z,14Z,17Z)) + Water => PG(22:6(4Z,7Z,10Z,13Z,16Z,19Z)/20:4(8Z,11Z,14Z,17Z)) + Phosphate; catalyst: Phosphatidylglycerophosphatase and protein-tyrosine phosphatase 1 (Ptpmt1)
8. CDP-DG(18:3(9Z,12Z,15Z)/18:2(9Z,12Z)) + PG(22:6(4Z,7Z,10Z,13Z,16Z,19Z)/20:4(8Z,11Z,14Z,17Z)) => Cytidine monophosphate + CL(22:6(4Z,7Z,10Z,13Z,16Z,19Z)/20:4(8Z,11Z,14Z,17Z)/18:3(9Z,12Z,15Z)/18:2(9Z,12Z)); catalyst: Cardiolipin synthase (CMP-forming) (Crls1)

Linked pathways:
Glycolysis via Dihydroxyacetone phosphate

Proteins:
Glycerol-3-phosphate acyltransferase 1, mitochondrial (Gpam, Q61586); Phosphatidylglycerophosphatase and protein-tyrosine phosphatase 1 (Ptpmt1, Q66GT5); CDP-diacylglycerol--glycerol-3-phosphate 3-phosphatidyltransferase, mitochondrial (Pgs1, Q8BHF7); Phosphatidate cytidylyltransferase 2 (Cds2, Q99L43); 1-acyl-sn-glycerol-3-phosphate acyltransferase epsilon (Agpat5, Q9D1E8); Cardiolipin synthase (CMP-forming) (Crls1, Q80ZM8); Glycerol-3-phosphate dehydrogenase [NAD(+)], cytoplasmic (Gpd1, P13707)

Metabolites:
CDP-DG(18:3(9Z,12Z,15Z)/18:2(9Z,12Z)); CDP-DG(22:6(4Z,7Z,10Z,13Z,16Z,19Z)/20:4(8Z,11Z,14Z,17Z)); CL(22:6(4Z,7Z,10Z,13Z,16Z,19Z)/20:4(8Z,11Z,14Z,17Z)/18:3(9Z,12Z,15Z)/18:2(9Z,12Z)); Coenzyme A; Cytidine monophosphate; Cytidine triphosphate; Dihydroxyacetone phosphate; Docosahexaenoyl-CoA; Eicosatetraenoyl-CoA; Glycerol 3-phosphate; Hydrogen Ion; LPA(22:6(4Z,7Z,10Z,13Z,16Z,19Z)/0:0); NAD; NADH; PA(22:6(4Z,7Z,10Z,13Z,16Z,19Z)/20:4(8Z,11Z,14Z,17Z)); PG(22:6(4Z,7Z,10Z,13Z,16Z,19Z)/20:4(8Z,11Z,14Z,17Z)); PGP(22:6(4Z,7Z,10Z,13Z,16Z,19Z)/20:4(8Z,11Z,14Z,17Z)); Phosphate; Pyrophosphate; Water

Description:
Cardiolipin (CL) is an important component of the inner mitochondrial membrane where it constitutes about 20% of the total lipid composition. It is essential for the optimal function of numerous enzymes that are involved in mitochondrial energy metabolism (Wikipedia). Cardiolipin biosynthesis occurs mainly in the mitochondria, but there also exists an alternative synthesis route for CDP-diacylglycerol that takes place in the endoplasmic reticulum. This second route may supplement this pathway. All membrane-localized enzymes are coloured dark green in the image. First, dihydroxyacetone phosphate (or glycerone phosphate) from glycolysis is used by the cytosolic enzyme glycerol-3-phosphate dehydrogenase [NAD(+)] to synthesize sn-glycerol 3-phosphate. Second, the mitochondrial outer membrane enzyme glycerol-3-phosphate acyltransferase esterifies an acyl-group to the sn-1 position of sn-glycerol 3-phosphate to form 1-acyl-sn-glycerol 3-phosphate (lysophosphatidic acid or LPA). Third, the enzyme 1-acyl-sn-glycerol-3-phosphate acyltransferase converts LPA into phosphatidic acid (PA or 1,2-diacyl-sn-glycerol 3-phosphate) by esterifying an acyl-group to the sn-2 position of the glycerol backbone. PA is then transferred to the inner mitochondrial membrane to continue cardiolipin synthesis. Fourth, magnesium-dependent phosphatidate cytidylyltransferase catalyzes the conversion of PA into CDP-diacylglycerol. Fifth, CDP-diacylglycerol--glycerol-3-phosphate 3-phosphatidyltransferase synthesizes phosphatidylglycerophosphate (PGP). Sixth, phosphatidylglycerophosphatase and protein-tyrosine phosphatase dephosphorylates PGP to form phosphatidylglycerol (PG). Last, cardiolipin synthase catalyzes the synthesis of cardiolipin by transferring a phosphatidyl group from a second CDP-diacylglycerol to PG. It requires a divalent metal cation cofactor.